The Consensus Genome-Scale Metabolic Model of Yeast (hongzhonglu/digital_cell_course): Cysteine and methionine metabolism
Organism: Saccharomyces cerevisiae S288C
23 reactions and 23 genes.

1. 5'-methylthioadenosine phosphorylase, EC 2.4.2.28
   5'-S-methyl-5'-thioadenosine + phosphate -> adenine + S-methyl-5-thio-alpha-D-ribose 1-phosphate  (cytoplasm)
   Genes: MEU1 [YLR017W]
   Evidence: PMID 14506228

2. 5-methylthioribose-1-phosphate isomerase
   S-methyl-5-thio-alpha-D-ribose 1-phosphate <-> S-methyl-5-thio-D-ribulose 1-phosphate  (cytoplasm)
   Genes: MRI1 [YPR118W]
   Evidence: PMID 14506228

3. 5-methylthio-5-deoxy-D-ribulose 1-phosphate dehydratase
   S-methyl-5-thio-D-ribulose 1-phosphate -> 5-(methylsulfanyl)-2,3-dioxopentyl phosphate + H2O  (cytoplasm)
   Genes: MDE1 [YJR024C]
   Evidence: PMID 14506228
   Note: MetaNetX ID curated (PR #220)

4. 2,3-diketo-5-methylthio-1-phosphopentane degradation reaction, EC 1.13.11.54, 3.1.3.77
   5-(methylsulfanyl)-2,3-dioxopentyl phosphate + 3 H2O -> 4-methylthio-2-oxobutanoate + formate + 6 H+ + phosphate  (cytoplasm)
   Genes: UTR4 [YEL038W] and ADI1 [YMR009W]
   Evidence: PMID 14506228

5. 2-keto-4-methylthiobutyrate transamination
   4-methylthio-2-oxobutanoate + L-glutamate -> 2-oxoglutarate + L-methionine  (cytoplasm)
   Genes: BAT1 [YHR208W] or BAT2 [YJR148W] or ARO8 [YGL202W] or ARO9 [YHR137W]
   Evidence: PMID 14506228

6. 2-aminobutanoate:2-oxoglutarate aminotransferase, EC 2.6.1.42
   2-oxobutanoate + L-glutamate <-> 2-oxoglutarate + 2-aminobutanoate  (cytoplasm)
   Note: added after the Biolog update (PR #149); 2-aminobutanoate_N Source

7. methionine adenosyltransferase, EC 2.5.1.6
   ATP + H2O + L-methionine -> diphosphate + phosphate + S-adenosyl-L-methionine  (cytoplasm)
   Genes: SAM2 [YDR502C] or SAM1 [YLR180W]
   Evidence: PMID 194884

8. diphthine synthase, EC 2.1.1.314
   2-(3-amino-3-carboxypropyl)-L-histidine + S-adenosyl-L-methionine -> 2-[3-carboxy-3-(methylammonio)propyl]-L-histidine + H+ + S-adenosyl-L-homocysteine  (cytoplasm)
   Genes: DPH5 [YLR172C]
   Evidence: PMID 1508200

9. adenosylhomocysteinase, EC 3.3.1.1
   H2O + S-adenosyl-L-homocysteine -> adenosine + L-homocysteine  (cytoplasm)
   Genes: SAH1 [YER043C]
   Evidence: PMID 15556636

10. 5-methyltetrahydropteroyltriglutamate-homocysteine S-methyltransferase, EC 2.1.1.14
   5-methyltetrahydropteroyltri-L-glutamic acid + L-homocysteine -> L-methionine + tetrahydropteroyltri-L-glutamic acid  (cytoplasm)
   Genes: MET6 [YER091C]
   Evidence: PMID 3542720

11. N-Acyl-Aliphatic-L-Amino Acid Amidohydrolase, EC 3.5.1.14
   H2O + N(alpha)-acetyl-L-methionine <-> acetate + L-methionine  (cytoplasm)
   Note: added after the Biolog update (PR #149); N(alpha)-acetyl-L-methionine_S Source

12. homocysteine S-methyltransferase, EC 2.1.1.10
   L-homocysteine + S-adenosyl-L-methionine -> H+ + L-methionine + S-adenosyl-L-homocysteine  (cytoplasm)
   Genes: MHT1 [YLL062C] or SAM4 [YPL273W]
   Evidence: PMID 11013242

13. methionine synthase, EC 2.1.1.14
   5-methyltetrahydrofolate + L-homocysteine -> L-methionine + THF  (cytoplasm)
   Genes: MET6 [YER091C]
   Evidence: PMID 16083849
   Note: model.S(601,584) curated (PR #222)

14. O4-succinyl-L-homoserine:hydrogen sulfide S-(3-amino-3-carboxypropyl)transferase; O-succinyl-L-homoserine succinate-lyase (adding hydrogen sulfide), EC 2.5.1.-, 2.5.1.48
   hydrogen sulfide + O-succinyl-L-homoserine <-> L-homocysteine + succinate  (cytoplasm)
   Genes: STR2 [YJR130C] or HSU1 [YLL058W] or YML082W
   Note: added after the Biolog update (PR #149); rhea:27826;L-methionine_N Source

15. O-succinylhomoserine lyase (L-cysteine), EC 4.4.1.1
   L-cysteine + O-succinyl-L-homoserine <-> H+ + L-cystathionine + succinate  (cytoplasm)
   Genes: HSU1 [YLL058W] or YML082W or CYS3 [YAL012W]
   Evidence: PMID 8511969

16. cystathionine g-lyase, EC 4.4.1.1
   H2O + L-cystathionine -> 2-oxobutanoate + ammonium + L-cysteine  (cytoplasm)
   Genes: CYS3 [YAL012W]
   Evidence: PMID 1577698

17. cystathionine gamma-synthase, EC 2.5.1.48
   L-cysteine + O-acetyl-L-homoserine -> acetate + H+ + L-cystathionine  (cytoplasm)
   Genes: STR2 [YJR130C]
   Evidence: PMID 10821189

18. Amino-Acid N-Acetyltransferase
   CoA + H+ + N-acetyl-L-cysteine <-> acetyl-CoA + L-cysteine  (cytoplasm)
   Note: added after the Biolog update (PR #149); bigg:RE2223M;N-acetyl-L-cysteine_S Source

19. homoserine O-trans-acetylase, EC 2.3.1.31
   acetyl-CoA + L-homoserine -> CoA + O-acetyl-L-homoserine  (cytoplasm)
   Genes: MET2 [YNL277W]
   Evidence: PMID 16232856

20. O-Succinyl-L-homoserine succinate-lyase (deaminating; 2-oxobutanoate-forming), EC 2.5.1.48
   H2O + O-succinyl-L-homoserine -> 2-oxobutanoate + ammonium + H+ + succinate  (cytoplasm)
   Genes: HSU1 [YLL058W] or YML082W
   Note: added after new annotation (PR #142) | rxnDirection curated (PR #227)

21. Iron sulfur cluster assembly protein 2, mitochondrial (Iron sulfur cluster scaffold protein 2)
   S-sulfanyl-[L-cysteine desulfurase] + [disordered-form [Fe-S] cluster scaffold protein] -> S-sulfanyl-[cysteine desulfurase]-[disordered-form scaffold protein] complex  (mitochondrion)
   Genes: ISU2 [YOR226C] or ISU1 [YPL135W]
   Note: added after new annotation (PR #142)

22. 3-Sulfino-L-alanine 4-carboxy-lyase, EC 3.13.1.-
   H2O + 3-sulfino-L-alanine -> H+ + L-alanine + sulphite  (cytoplasm)
   Note: added after the Biolog update (PR #149); rhea:28278;3-sulfino-L-alanine_S Source | model.S(601,3735) curated (PR #222)

23. L-cysteate bisulfite-lyase (deaminating), EC 4.4.1.25
   H2O + L-cysteate -> ammonium + H+ + pyruvate + sulphite  (cytoplasm)
   Note: added after the Biolog update (PR #149); rhea:13441;L-cysteate_S Source | model.S(601,3772) curated (PR #222)